One subsystem of EMBL GEMs Acholeplasma axanthum ATCC 25176, a genome-scale metabolic model of Acholeplasma axanthum ATCC 25176: 8 reactions and 7 genes.
The model file names no subsystems; reactions are grouped by the subsystem or pathway that their identifiers have in BiGG, VMH, KEGG or MetaCyc, so a group may be only a fragment of its pathway.

- 2 Acetyl-CoA <=> Acetoacetyl-CoA + CoA in the cytosol. Acetyl-CoA C-acetyltransferase (EC 2.3.1.9), no gene assigned.
- Acetyl-CoA + ATP + Bicarbonate => ADP + H+ + Malonyl-CoA + Phosphate in the cytosol. Acetyl-CoA carboxylase (EC 6.4.1.2), encoded by WP_035375501.1 and WP_035375502.1 and WP_084156599.1 and WP_084156608.1.
- Acyl carrier protein + Malonyl-CoA <=> CoA + Malonyl-[acyl-carrier protein] in the cytosol. Malonyl-CoA-ACP transacylase (EC 2.3.1.86), encoded by WP_052589605.1 or (WP_026390767.1 and WP_052589605.1).
- Acetyl-ACP + H+ + Malonyl-[acyl-carrier protein] => Acyl carrier protein + Acetoacetyl-ACP + CO2 in the cytosol. Beta-ketoacyl-ACP synthase (EC 2.3.1.86), encoded by WP_026389901.1.
- Acyl carrier protein + Acetyl-CoA <=> Acetyl-ACP + CoA in the cytosol. Acetyl-CoA ACP transacylase (EC 2.3.1.86), encoded by WP_026389901.1.
- Acetyl-CoA + H+ + Malonyl-[acyl-carrier protein] => Acetoacetyl-ACP + CO2 + CoA in the cytosol. Beta-ketoacyl-ACP synthase (2) (EC 2.3.1.180), encoded by WP_026389901.1.
- H+ + Malonyl-[acyl-carrier protein] => Acetyl-ACP + CO2 in the cytosol. Malonyl-ACP decarboxylase (EC 4.1.1.87), encoded by WP_026389901.1.
- Butanoyl-CoA + FAD <=> Crotonoyl-CoA + FADH2 in the cytosol. Acyl-CoA dehydrogenase (butanoyl-CoA) (EC 1.3.99.3), no gene assigned.

Genes: WP_035375501.1, WP_035375502.1, WP_084156599.1, WP_084156608.1, WP_026389901.1, WP_052589605.1, WP_026390767.1

Subsystem: Membrane Lipid Metabolism